One subsystem of EMBL GEMs Anaerococcus prevotii DSM 20548, a genome-scale metabolic model of Anaerococcus prevotii DSM 20548: 74 reactions and 52 genes.
The model file names no subsystems; reactions are grouped by the subsystem or pathway that their identifiers have in BiGG, VMH, KEGG or MetaCyc, so a group may be only a fragment of its pathway.

1. Alpha-amylase
   1,4-alpha-D-glucan => Maltohexaose  (cytosol)
   Genes: WP_015778456.1

2. Amylomaltase (maltohexaose), EC 2.4.1.25
   Maltose + Maltohexaose => D-Glucose + Maltoheptaose  (cytosol)
   Genes: WP_015777374.1

3. Maltodextrin glucosidase (maltoheptaose), EC 3.2.1.20
   H2O + Maltoheptaose => D-Glucose + Maltohexaose  (cytosol)
   Genes: WP_015777209.1

4. Maltodextrin glucosidase (maltohexaose), EC 3.2.1.20
   H2O + Maltohexaose => D-Glucose + Maltopentaose  (cytosol)
   Genes: WP_015777209.1

5. Amylomaltase (maltopentaose), EC 2.4.1.25
   Maltose + Maltopentaose => D-Glucose + Maltohexaose  (cytosol)
   Genes: WP_015777374.1

6. Maltodextrin phosphorylase (maltohexaose), EC 2.4.1.1
   Maltohexaose + Phosphate <=> D-Glucose 1-phosphate + Maltopentaose  (cytosol)
   Genes: WP_041449731.1

7. Maltodextrin phosphorylase (maltopentaose), EC 2.4.1.1
   Maltopentaose + Phosphate <=> D-Glucose 1-phosphate + Maltotetraose  (cytosol)
   Genes: WP_041449731.1

8. Maltodextrin phosphorylase (maltoheptaose), EC 2.4.1.1
   Maltoheptaose + Phosphate <=> D-Glucose 1-phosphate + Maltohexaose  (cytosol)
   Genes: WP_041449731.1

9. Phosphoglucomutase, EC 5.4.2.5
   D-Glucose 1-phosphate <=> D-Glucose 6-phosphate  (cytosol)
   Genes: WP_015778079.1

10. Amylomaltase (maltotetraose), EC 2.4.1.25
   Maltose + Maltotetraose => D-Glucose + Maltopentaose  (cytosol)
   Genes: WP_015777374.1

11. Maltodextrin glucosidase (maltopentaose), EC 3.2.1.74
   H2O + Maltopentaose => D-Glucose + Maltotetraose  (cytosol)
   Genes: WP_015777209.1

12. Maltodextrin glucosidase (maltotetraose)
   H2O + Maltotetraose => D-Glucose + Maltotriose  (cytosol)
   Genes: WP_015777209.1

13. Amylomaltase (maltotriose), EC 2.4.1.25
   Maltose + Maltotriose => D-Glucose + Maltotetraose  (cytosol)
   Genes: WP_015777374.1

14. Maltodextrin glucosidase (maltotriose), EC 3.2.1.20
   H2O + Maltotriose => D-Glucose + Maltose  (cytosol)
   Genes: WP_015777209.1

15. Arbutin 6-phosphate glucohydrolase, EC 3.2.1.86
   Arbutin 6-phosphate + H2O => D-Glucose 6-phosphate + Hydroquinone  (cytosol)
   Genes: WP_015778501.1

16. N-acetylmuramate 6-phosphate hydrolase, EC 4.2.1.126
   N-acetylmuramate 6-phosphate + H2O => N-Acetyl-D-glucosamine 6-phosphate + D-Lactate  (cytosol)
   Genes: WP_041449715.1

17. N-acetylglucosamine-6-phosphate deacetylase, EC 3.5.1.25
   N-Acetyl-D-glucosamine 6-phosphate + H2O => Acetate + D-Glucosamine 6-phosphate  (cytosol)
   Genes: WP_012803549.1

18. Glucosamine-6-phosphate deaminase, EC 3.5.99.6
   D-Glucosamine 6-phosphate + H2O => D-Fructose 6-phosphate + Ammonium  (cytosol)
   Genes: WP_015778573.1

19. D-fructose 6-phosphate phosphatase
   D-Fructose 6-phosphate + H2O => D-Fructose + Phosphate  (cytosol)
   Genes: WP_015777693.1

20. Hexokinase (D-fructose:ATP), EC 2.7.1.4
   ATP + D-Fructose => ADP + D-Fructose 6-phosphate + H+  (cytosol)
   Genes: WP_012803625.1

21. Mannose-6-phosphate isomerase, EC 5.3.1.8
   D-Mannose 6-phosphate <=> D-Fructose 6-phosphate  (cytosol)
   Genes: WP_012803612.1

22. N-acetylmannosamine 6-phosphate epimerase, EC 5.1.3.9
   N-Acetyl-D-mannosamine 6-phosphate <=> N-Acetyl-D-glucosamine 6-phosphate  (cytosol)

23. Adenosine hydrolase, EC 3.2.2.8
   Adenosine + H2O => Adenine + D-Ribose  (cytosol)
   Genes: WP_015777273.1

24. Ribokinase, EC 2.7.1.15
   ATP + D-Ribose => ADP + H+ + Alpha-D-Ribose 5-phosphate  (cytosol)
   Genes: WP_015778539.1

25. Phosphopentomutase, EC 5.4.2, 5.4.2.2, 5.4.2.7
   Alpha-D-Ribose 1-phosphate <=> Alpha-D-Ribose 5-phosphate  (cytosol)
   Genes: WP_012803511.1

26. Ribose 5-phosphate phosphatase
   H2O + Alpha-D-Ribose 5-phosphate => Phosphate + D-Ribose  (cytosol)
   Genes: WP_015777693.1

27. Alcohol dehydrogenase (methanol), EC 1.1.1.244
   Methanol + NAD+ <=> Formaldehyde + H+ + NADH  (cytosol)
   Genes: WP_015777503.1

28. Alcohol dehydrogenase (butanol), EC 1.1.1, 1.1.1.-
   NAD+ + Butanol <=> Butanal + H+ + NADH  (cytosol)

29. Butyraldehyde:ferredoxin oxidoreductase
   Butanal + H2O + Ferredoxin (oxidized form 4:2) <=> Butyrate (n-C4:0) + 3 H+ + Ferredoxin (reduced form 4:2)  (cytosol)

30. Pyruvate synthase
   2-Oxobutanoate + CoA + Ferredoxin (oxidized form 4:2) <=> CO2 + H+ + Propanoyl-CoA + Ferredoxin (reduced form 4:2)  (cytosol)

31. 2-methylcitrate synthase, EC 2.3.3.5
   H2O + Oxaloacetate + Propanoyl-CoA => 2-Methylcitrate + CoA + H+  (cytosol)
   Genes: WP_015778030.1

32. Propanoyl-CoA: succinate CoA-transferase, EC 2.8.3.1
   Propanoyl-CoA + Succinate => Propionate (n-C3:0) + Succinyl-CoA  (cytosol)
   Genes: WP_015778272.1

33. Acetate-CoA ligase (ADP-forming), EC 6.2.1.13
   ATP + CoA + Propionate (n-C3:0) => ADP + Phosphate + Propanoyl-CoA  (cytosol)

34. Phosphate acetyltransferase, EC 2.3.1.8
   Phosphate + Propanoyl-CoA => CoA + Propanoyl phosphate  (cytosol)
   Genes: WP_015778638.1

35. Propionate kinase, EC 2.7.2.15
   ADP + Propanoyl phosphate <=> ATP + Propionate (n-C3:0)  (cytosol)
   Genes: WP_015777604.1

36. N-acetyl-D-mannosamine kinase, EC 2.7.1.60
   N-Acetyl-D-mannosamine + ATP => N-Acetyl-D-mannosamine 6-phosphate + ADP + H+  (cytosol)
   Genes: WP_015777974.1

37. L-fucose isomerase, EC 5.3.1.3
   D Arabinose <=> D-Ribulose  (cytosol)
   Genes: WP_015777879.1

38. Arginine deiminase, EC 3.5.3.6
   L-Arginine + H2O => L-Citrulline + Ammonium  (cytosol)
   Genes: WP_012803499.1 or WP_015777223.1

39. 6-phospho-beta-glucosidase
   H2O + 6pgg c => D-Glucose 6-phosphate + D-Glucose  (cytosol)
   Genes: WP_015778501.1

40. Cytidine hydrolase, EC 3.2.2.8
   Cytidine + H2O => Cytosine + D-Ribose  (cytosol)
   Genes: WP_015777273.1

41. Deoxyribokinase, EC 2.7.1.15
   ATP + Deoxyribose => 2-Deoxy-D-ribose 5-phosphate + ADP + H+  (cytosol)
   Genes: WP_015778539.1

42. Deoxyribose-phosphate aldolase, EC 4.1.2.4
   2-Deoxy-D-ribose 5-phosphate => Acetaldehyde + Glyceraldehyde 3-phosphate  (cytosol)
   Genes: WP_012803510.1 or WP_015778457.1

43. Aldehyde dehydrogenase (acetaldehyde, NAD), EC 1.2.1.5
   Acetaldehyde + H2O + NAD+ => Acetate + 2 H+ + NADH  (cytosol)
   Genes: WP_015777461.1 or (WP_015777461.1 and WP_015778167.1)

44. Tagatose-bisphosphate aldolase, EC 4.1.2.40
   D-Tagatose 1,6-biphosphate <=> Dihydroxyacetone phosphate + Glyceraldehyde 3-phosphate  (cytosol)
   Genes: WP_012803551.1

45. Glycerol-3-phosphate dehydrogenase (NADP), EC 1.1.1.94
   Glycerol 3-phosphate + NADP+ <=> Dihydroxyacetone phosphate + H+ + NADPH  (cytosol)
   Genes: WP_015777849.1

46. Phosphopentomutase 2 (deoxyribose), EC 5.4.2.7
   2-Deoxy-D-ribose 1-phosphate <=> 2-Deoxy-D-ribose 5-phosphate  (cytosol)
   Genes: WP_012803511.1

47. Beta-fructofuranosidase, EC 3.2.1.26
   H2O + Sucrose 6-phosphate => D-Fructose + D-Glucose 6-phosphate  (cytosol)
   Genes: WP_015777725.1

48. Fructose-1-phosphate kinase, EC 2.7.1.56
   ATP + D-Fructose 1-phosphate => ADP + D-Fructose 1,6-bisphosphate + H+  (cytosol)
   Genes: WP_015777344.1 or WP_015777394.1

49. A-galactosidase (melibiose), EC 3.2.1.22
   H2O + Melibiose => D-Galactose + D-Glucose  (cytosol)
   Genes: WP_012803545.1

50. Galactokinase, EC 2.7.1.6
   ATP + D-Galactose <=> ADP + Alpha-D-Galactose 1-phosphate + H+  (cytosol)

51. Galactitol-1-phosphate dehydrogenase, EC 1.1.1.251, 1.1.1.
   Galactitol 1-phosphate + NAD+ <=> H+ + NADH + D-Tagatose 6-phosphate  (cytosol)
   Genes: WP_015778531.1

52. Phosphofructokinase, EC 2.7.1.56
   ATP + D-Tagatose 6-phosphate => ADP + H+ + D-Tagatose 1,6-biphosphate  (cytosol)
   Genes: WP_012803550.1 or WP_015777625.1 or WP_015778505.1

53. Glucuronate isomerase (D-glucuronate), EC 5.3.1.12
   D-Glucuronate <=> D-Fructuronate  (cytosol)
   Genes: WP_015778517.1

54. Mannonate oxidoreductase, EC 1.1.1.57
   D-Mannonate + NAD+ <=> D-Fructuronate + H+ + NADH  (cytosol)
   Genes: WP_015778519.1

55. Glucuronate isomerase (D-galacturonate), EC 5.3.1.12
   D-Galacturonate <=> D-Tagaturonate  (cytosol)
   Genes: WP_015778517.1

56. Hydroxypyruvate reductase (NADH), EC 1.1.1.81
   H+ + Hydroxypyruvate + NADH => (R)-Glycerate + NAD+  (cytosol)
   Genes: WP_015778204.1

57. Ketoinositol reductase
   Myo-Inositol + NADP+ <=> H+ + NADPH + 2-Inosose  (cytosol)
   Genes: WP_015778513.1

58. B-galactosidase, EC 3.2.1.23
   H2O + Lactose => D-Galactose + D-Glucose  (cytosol)
   Genes: WP_015778525.1

59. B-galactosidase, EC 3.2.1.23
   H2O + Lactose => D-Galactose + D-Glucose  (periplasm)
   Genes: WP_015778508.1

60. Lactaldehyde dehydrogenase, EC 1.2.1.22
   H2O + L-Lactaldehyde + NAD+ => 2 H+ + L-Lactate + NADH  (cytosol)

61. Lacaldehyde reductase (S-propane-1,2-diol forming), EC 1.1.1.77
   H+ + L-Lactaldehyde + NADH <=> (S)-Propane-1,2-diol + NAD+  (cytosol)
   Genes: WP_015777461.1

62. Methylisocitrate lyase, EC 4.1.3.30
   Methylisocitrate <=> Pyruvate + Succinate  (cytosol)

63. D-mannonate hydrolyase, EC 4.2.1.8
   D-Mannonate => 2-Dehydro-3-deoxy-D-gluconate + H2O  (cytosol)
   Genes: WP_015778518.1

64. 2-dehydro-3-deoxygluconokinase, EC 2.7.1.45
   2-Dehydro-3-deoxy-D-gluconate + ATP => 2-Dehydro-3-deoxy-D-gluconate 6-phosphate + ADP + H+  (cytosol)
   Genes: WP_015778515.1

65. Phosphoglycolate phosphatase, EC 3.1.3.18
   2-Phosphoglycolate + H2O => Glycolate + Phosphate  (cytosol)
   Genes: WP_012803627.1 or WP_015778464.1

66. Phosphomannomutase, EC 5.4.2.8
   D-Mannose 1-phosphate <=> D-Mannose 6-phosphate  (cytosol)
   Genes: WP_015777804.1

67. Mannose 6-phosphate phosphatase
   H2O + D-Mannose 6-phosphate => D-Mannose + Phosphate  (cytosol)
   Genes: WP_015777693.1

68. Hexokinase (D-mannose:ATP), EC 2.7.1.7
   ATP + D-Mannose => ADP + H+ + D-Mannose 6-phosphate  (cytosol)

69. Sucrose hydrolyzing enzyme, EC 3.2.1.48
   H2O + Sucrose => D-Fructose + D-Glucose  (cytosol)
   Genes: WP_015777209.1 or WP_015777725.1

70. Trehalose-6-phosphate hydrolase, EC 3.2.1.93
   H2O + Alpha,alpha'-Trehalose 6-phosphate => D-Glucose 6-phosphate + D-Glucose  (cytosol)
   Genes: WP_015777432.1

71. UDPglucose 4-epimerase, EC 5.1.3.2
   UDPglucose <=> UDPgalactose  (cytosol)
   Genes: WP_015778588.1

72. Uridine hydrolase, EC 3.2.2.3
   H2O + Uridine => D-Ribose + Uracil  (cytosol)
   Genes: WP_015777273.1

73. Glycerol-3-phosphatase, EC 3.1.3.21
   Glycerol 3-phosphate + H2O => Glycerol + Phosphate  (cytosol)
   Genes: WP_015777693.1

74. Glycerol kinase, EC 2.7.1.30
   ATP + Glycerol => ADP + Glycerol 3-phosphate + H+  (cytosol)
   Genes: WP_015778410.1

Genes: WP_015778456.1, WP_015778501.1, WP_041449715.1, WP_015777273.1, WP_012803549.1, WP_015777503.1, WP_015777461.1, WP_015778167.1, WP_015777374.1, WP_015777974.1, WP_015777879.1, WP_012803499.1, WP_015777223.1, WP_015778515.1, WP_015778539.1, WP_012803510.1, WP_015778457.1, WP_015777693.1, WP_015777725.1, WP_015777344.1, WP_015777394.1, WP_015777849.1, WP_015778573.1, WP_012803545.1, WP_015778531.1, WP_015778410.1, WP_015778517.1, WP_012803625.1, WP_015778204.1, WP_015778513.1, WP_015778525.1, WP_015778508.1, WP_012803612.1, WP_015778519.1, WP_015778030.1, WP_015777209.1, WP_041449731.1, WP_015778518.1, WP_012803550.1, WP_015777625.1, WP_015778505.1, WP_012803627.1, WP_015778464.1, WP_015778079.1, WP_015777804.1, WP_015777604.1, WP_015778272.1, WP_012803511.1, WP_015778638.1, WP_012803551.1, WP_015777432.1, WP_015778588.1

Subsystem: Alternate Carbon Metabolism